formaldehydeoxidationV(tetrahydrofolatepathway) in an organism or community that the file does not name
Subsystem of PlantCoreMetabolism v1.3.0 (cropsinsilico/ODE_FBA_Photosynthesis2021), a genome-scale metabolic model of an organism or community that the file does not name. It holds 3 reactions and 1 gene.

- 0.4 H+ [plastid] + Tetrahydrofolate [plastid] + Formate [plastid] + 0.1 aATP [plastid] + 0.9 ATP [plastid] → 0.8 ADP [plastid] + 0.7 Pi [cytoplasm] + 0.3 aPi [cytoplasm] + 0.2 aADP [plastid] + 10-FORMYL-THF [plastid]. FORMATETHFLIG-RXN:Formate--tetrahydrofolate ligase (EC 6.3.4.3), no gene assigned.
- METHYLENE-THF + NADP → 5-10-METHENYL-THF + NADPH in the cytoplasm. METHYLENETHFDEHYDROG-NADP-RXN:Methylenetetrahydrofolate dehydrogenase (NADP+) (EC 1.5.1.5), encoded by Glyma.03G065800.
- H2O + 5-10-METHENYL-THF → 10-FORMYL-THF + H+ in the cytoplasm. METHENYLTHFCYCLOHYDRO-RXN:Methenyltetrahydrofolate cyclohydrolase (EC 3.5.4.9), encoded by Glyma.03G065800 or Glyma.03G065800.